Triacylglycerol metabolism TG(14:0/15:1(9Z)/16:1(9Z)) (PW007694)

Organism: Saccharomyces cerevisiae S288C
Source: YMDB

Metabolites
Coenzyme A; CDP; Palmitic acid; Glycerol 3-phosphate; Cytidine triphosphate; Glycerol; cerotic acid; hydron; water; phosphate; PA(16:0/16:1(9Z)); DG(14:0/15:1(9Z)/0:0); LPA(14:0/0:0); PA(14:0/15:1(9Z)); TG(14:0/15:1(9Z)/16:1(9Z)); MG(16:1(9Z)/0:0/0:0)